Cysteine Metabolism in an organism or community that the file does not name
Subsystem of iCth446 (TrinhLab/ctherm-gem), a genome-scale metabolic model of an organism or community that the file does not name. It holds 5 reactions.
The model file names no subsystems; reactions are grouped by the subsystem or pathway that their identifiers have in BiGG, VMH, KEGG or MetaCyc, so a group may be only a fragment of its pathway.

1. Adenylyl-sulfate kinase (ADSK), EC 2.7.1.25
   ATP + APS => ADP + 3-phosphoadenylylsulfate  (cytoplasm)

2. Phosphoadenylyl-sulfate reductase (thioredoxin) (PAPSR), EC 1.8.4.8
   trdrd + 3-phosphoadenylylsulfate => Sulfite + Adenosine 3-5-bisphosphate + trdox  (cytoplasm)

3. Serine O-acetyltransferase (SERAT), EC 2.3.1.30
   Acetyl-CoA + L-Serine <=> CoA + O-Acetyl-L-serine  (cytoplasm)

4. Cysteine synthase (CYSS), EC 2.5.1.47, 2.5.1.65
   H2S + O-Acetyl-L-serine => Acetate + H+ + L-Cysteine  (cytoplasm)

5. L-sulfolactate dehydrogenase (NAD+) (SLDx), EC 1.1.1.310
   NAD + L-sulfolactate <=> NADH + H+ + 3-Sulfopyruvate  (cytoplasm)